A KEGG organism pathway
Organism: Methanosarcina mangrovi (Prokaryotes > Archaea > Methanobacteriota > Methanosarcina)
Derived from the reference map by orthology, which does not show that the pathway is active here.
Only part of this genome's gene assignments is listed here.

## Reaction sequence 1 (genes listed for only part of it)
1) CO2 <=> Formylmethanofuran. Reaction R03015.
2) Formylmethanofuran <=> 5-Formyl-5,6,7,8-tetrahydromethanopterin. Formylmethanofuran + 5,6,7,8-Tetrahydromethanopterin <=> Methanofuran + 5-Formyl-5,6,7,8-tetrahydromethanopterin (R03390, EC 2.3.1.101). Catalysed by formylmethanofuran--tetrahydromethanopterin N-formyltransferase: fhcD (ACSAZL_20455).
3) 5-Formyl-5,6,7,8-tetrahydromethanopterin <=> 5,10-Methenyltetrahydromethanopterin. 5,10-Methenyltetrahydromethanopterin + H2O <=> 5-Formyl-5,6,7,8-tetrahydromethanopterin + H+ (R03464, EC 3.5.4.27). Catalysed by methenyltetrahydromethanopterin cyclohydrolase: mch (ACSAZL_12040).
4) 5,10-Methenyltetrahydromethanopterin <=> 5,10-Methylenetetrahydromethanopterin. 5,10-Methylenetetrahydromethanopterin + Coenzyme F420 + H+ <=> 5,10-Methenyltetrahydromethanopterin + Reduced coenzyme F420 (R04456, EC 1.5.98.1). Catalysed by methylenetetrahydromethanopterin dehydrogenase: ACSAZL_22030.
5) 5,10-Methylenetetrahydromethanopterin <=> 5-Methyl-5,6,7,8-tetrahydromethanopterin. 5,10-Methylenetetrahydromethanopterin + Reduced coenzyme F420 <=> 5-Methyl-5,6,7,8-tetrahydromethanopterin + Coenzyme F420 (R04464, EC 1.5.98.2). Catalysed by 5,10-methylenetetrahydromethanopterin reductase: mer (ACSAZL_02980).
6) 5-Methyl-5,6,7,8-tetrahydromethanopterin + Coenzyme M => 2-(Methylthio)ethanesulfonate. 5-Methyl-5,6,7,8-tetrahydromethanopterin + Coenzyme M + 2 Sodium cation(side 1) <=> 5,6,7,8-Tetrahydromethanopterin + 2-(Methylthio)ethanesulfonate + 2 Sodium cation(side 2) (R04347, EC 7.2.1.4). Catalysed by tetrahydromethanopterin S-methyltransferase subunit C: mtrC (ACSAZL_19185); tetrahydromethanopterin S-methyltransferase subunit D: mtrD (ACSAZL_19180); tetrahydromethanopterin S-methyltransferase subunit E: mtrE (ACSAZL_19175); tetrahydromethanopterin S-methyltransferase subunit F: mtrF (ACSAZL_19200); tetrahydromethanopterin S-methyltransferase subunit G: mtrG (ACSAZL_19205).
7) 2-(Methylthio)ethanesulfonate + Coenzyme B <=> Methane + Coenzyme M 7-mercaptoheptanoylthreonine-phosphate heterodisulfide. Reaction R04541.
8) Coenzyme M 7-mercaptoheptanoylthreonine-phosphate heterodisulfide <=> Coenzyme B + Coenzyme M. Coenzyme B + Coenzyme M + 2 Oxidized ferredoxin <=> Coenzyme M 7-mercaptoheptanoylthreonine-phosphate heterodisulfide + 2 Reduced ferredoxin + 2 H+ (R11931, EC 1.8.7.3). Catalysed by heterodisulfide reductase subunit A2: hdrA2 (ACSAZL_06155); heterodisulfide reductase subunit C2: hdrC (ACSAZL_00500); heterodisulfide reductase subunit C1: hdrC (ACSAZL_04455). Alternatively: Coenzyme B + Coenzyme M + 2 Coenzyme F420 + 2 Reduced ferredoxin + 2 H+ <=> Coenzyme M 7-mercaptoheptanoylthreonine-phosphate heterodisulfide + 2 Reduced coenzyme F420 + 2 Oxidized ferredoxin (R11928, EC 1.8.98.4). Catalysed by heterodisulfide reductase subunit A2: hdrA2; heterodisulfide reductase subunit C2: hdrC. Alternatively: Coenzyme B + Coenzyme M + 2 Reduced ferredoxin + 2 H+ <=> Coenzyme M 7-mercaptoheptanoylthreonine-phosphate heterodisulfide + 2 Oxidized ferredoxin + 2 Hydrogen (R11943, EC 1.8.98.5). Catalysed by heterodisulfide reductase subunit A2: hdrA2; heterodisulfide reductase subunit C2: hdrC. Alternatively: Coenzyme B + Coenzyme M + 2 Reduced ferredoxin + 2 CO2 + 2 H+ <=> Coenzyme M 7-mercaptoheptanoylthreonine-phosphate heterodisulfide + 2 Oxidized ferredoxin + 2 Formate (R11944, EC 1.8.98.6). Catalysed by heterodisulfide reductase subunit A2: hdrA2; heterodisulfide reductase subunit C2: hdrC.

## Reaction sequence 2
1) D-Fructose 6-phosphate <=> D-arabino-Hex-3-ulose 6-phosphate. D-arabino-Hex-3-ulose 6-phosphate <=> D-Fructose 6-phosphate (R05339, EC 5.3.1.27). Catalysed by 6-phospho-3-hexuloisomerase: hxlB (ACSAZL_13840); 3-hexulose-6-phosphate synthase / 6-phospho-3-hexuloisomerase: hxlA (ACSAZL_21320).
2) D-arabino-Hex-3-ulose 6-phosphate <=> D-Ribulose 5-phosphate. D-Ribulose 5-phosphate + Formaldehyde <=> D-arabino-Hex-3-ulose 6-phosphate (R05338, EC 4.1.2.43). Catalysed by 3-hexulose-6-phosphate synthase / 6-phospho-3-hexuloisomerase: hxlA.
3) D-Ribulose 5-phosphate <=> D-Ribose 5-phosphate. D-Ribose 5-phosphate <=> D-Ribulose 5-phosphate (R01056, EC 5.3.1.6). Catalysed by ribose 5-phosphate isomerase A: rpiA (ACSAZL_11110).

## Reaction sequence 3 (genes listed for only part of it)
1) Phosphoenolpyruvate <=> Oxaloacetate. Orthophosphate + Oxaloacetate <=> H2O + Phosphoenolpyruvate + CO2 (R00345, EC 4.1.1.31). Catalysed by phosphoenolpyruvate carboxylase: ppcA (ACSAZL_07850).
2) Oxaloacetate <=> (S)-Malate. Reaction R00343.
3) (S)-Malate <=> Pyruvate + CO2. Reaction R00216.
4) Pyruvate <=> Phosphoenolpyruvate. ATP + Pyruvate + Orthophosphate <=> AMP + Phosphoenolpyruvate + Diphosphate (R00206, EC 2.7.9.1). Catalysed by pyruvate, orthophosphate dikinase: ppdK (ACSAZL_17800).

## Further reactions
* Fumarate <=> (S)-Malate. (S)-Malate <=> Fumarate + H2O (R01082, EC 4.2.1.2). Catalysed by fumarate hydratase subunit beta: ACSAZL_10365; fumarate hydratase, class II: fumC (ACSAZL_15795).
* Acetyl-CoA <=> Pyruvate. 2 Reduced ferredoxin + Acetyl-CoA + CO2 + 2 H+ <=> 2 Oxidized ferredoxin + Pyruvate + CoA (R01196, EC 1.2.7.1). Catalysed by pyruvate ferredoxin oxidoreductase alpha subunit: porA (ACSAZL_20350).
* Pyruvate <=> Oxaloacetate. ATP + Pyruvate + HCO3- <=> ADP + Orthophosphate + Oxaloacetate (R00344, EC 6.4.1.1). Catalysed by pyruvate carboxylase subunit B: oadA (ACSAZL_17445).
* D-Glyceraldehyde 3-phosphate <=> Glycerone phosphate (R01015, EC 5.3.1.1). Catalysed by triosephosphate isomerase (TIM): tpiA (ACSAZL_20835).
* D-Fructose 1,6-bisphosphate <=> D-Fructose 6-phosphate. D-Fructose 1,6-bisphosphate + H2O <=> D-Fructose 6-phosphate + Orthophosphate (R00762, EC 3.1.3.11). Catalysed by fructose-1,6-bisphosphatase II: glpX (ACSAZL_15045).
* Acetyl phosphate <=> Acetyl-CoA. Acetyl-CoA + Orthophosphate <=> CoA + Acetyl phosphate (R00230, EC 2.3.1.8). Catalysed by phosphate acetyltransferase: pta (ACSAZL_03555).
* Acetyl-CoA <=> 5-Methyl-5,6,7,8-tetrahydromethanopterin. Acetyl-CoA + 5,6,7,8-Tetrahydromethanopterin <=> CoA + 5-Methyl-5,6,7,8-tetrahydromethanopterin + CO (R09096). Catalysed by acetyl-CoA decarbonylase/synthase, CODH/ACS complex subunit beta: cdhC (ACSAZL_02645), cdhC (ACSAZL_10180); acetyl-CoA decarbonylase/synthase, CODH/ACS complex subunit delta: cdhD (ACSAZL_02635), cdhD (ACSAZL_10190).
* CO2 <=> CO. CO + H2O + 2 Oxidized ferredoxin <=> CO2 + 2 Reduced ferredoxin + 2 H+ (R07157, EC 1.2.7.4). Catalysed by anaerobic carbon-monoxide dehydrogenase catalytic subunit: cooS (ACSAZL_05445), cooS (ACSAZL_14260).
* Acetyl-CoA + Tetrahydrofolate <=> CO + 5-Methyltetrahydrofolate. Tetrahydrofolate + Acetyl-CoA <=> 5-Methyltetrahydrofolate + CoA + CO (R10243, EC 2.1.1.258, 2.3.1.169). Catalysed by acetyl-CoA decarbonylase/synthase, CODH/ACS complex subunit delta: cdhD.
* (2S)-Lactyl-2-diphospho-5'-guanosine + 7,8-Didemethyl-8-hydroxy-5-deazariboflavin <=> Coenzyme F420-0. 7,8-Didemethyl-8-hydroxy-5-deazariboflavin + (2S)-Lactyl-2-diphospho-5'-guanosine <=> Coenzyme F420-0 + GMP (R09398, EC 2.7.8.28). Catalysed by LPPG:FO 2-phospho-L-lactate transferase: cofD (ACSAZL_17215).
* 4-Phospho-L-aspartate <=> L-Aspartate 4-semialdehyde. L-Aspartate 4-semialdehyde + Orthophosphate + NADP+ <=> 4-Phospho-L-aspartate + NADPH + H+ (R02291, EC 1.2.1.11). Catalysed by aspartate-semialdehyde dehydrogenase: asd (ACSAZL_18660).
* Sirohydrochlorin <=> Nickel-sirohydrochlorin. Sirohydrochlorin + Nickel(2+) <=> Nickel-sirohydrochlorin + 2 H+ (R11626, EC 4.99.1.11). Catalysed by sirohydrochlorin cobalto/nickelchelatase: cfbA (ACSAZL_03415).
* Methanol <=> 2-(Methylthio)ethanesulfonate. Methanol + Coenzyme M <=> 2-(Methylthio)ethanesulfonate + H2O (R09098, EC 2.1.1.90). Catalysed by methanol---5-hydroxybenzimidazolylcobamide Co-methyltransferase: mtaB (ACSAZL_05135), mtaB (ACSAZL_18775), mtaB (ACSAZL_22185).
* CO <=> Acetyl-CoA. Acetyl-CoA + Tetrahydrosarcinapterin <=> CoA + 5-Methyl-H4SPT + CO (R10219). Catalysed by acetyl-CoA decarbonylase/synthase, CODH/ACS complex subunit beta: cdhC; acetyl-CoA decarbonylase/synthase, CODH/ACS complex subunit delta: cdhD.
* Acetylene <=> Ethylene. Acetylene + Reduced ferredoxin + 2 H+ + ATP + H2O <=> Ethylene + Oxidized ferredoxin + ADP + Orthophosphate (R05496, EC 1.18.6.1). Catalysed by nitrogenase molybdenum-iron protein alpha chain: nifD (ACSAZL_02455), anfD (ACSAZL_14765); nitrogenase iron protein NifH: nifH (ACSAZL_02470).
* Pyruvate <=> Phosphoenolpyruvate. ATP + Pyruvate <=> ADP + Phosphoenolpyruvate (R00200, EC 2.7.1.40). Catalysed by pyruvate kinase: pyk (ACSAZL_02495).
* Enolpyruvoyl-2-diphospho-5'-guanosine + 7,8-Didemethyl-8-hydroxy-5-deazariboflavin <=> Dehydro coenzyme F420-0. Enolpyruvoyl-2-diphospho-5'-guanosine + 7,8-Didemethyl-8-hydroxy-5-deazariboflavin <=> GMP + Dehydro coenzyme F420-0 (R12648, EC 2.7.8.28). Catalysed by LPPG:FO 2-phospho-L-lactate transferase: cofD.
* L-Glutamyl-tRNA(Glu) <=> (S)-4-Amino-5-oxopentanoate. L-Glutamyl-tRNA(Glu) + NADPH + H+ <=> (S)-4-Amino-5-oxopentanoate + tRNA(Glu) + NADP+ (R04109, EC 1.2.1.70). Catalysed by glutamyl-tRNA reductase: hemA (ACSAZL_17950).
* 5-Aminolevulinate <=> Porphobilinogen. 2 5-Aminolevulinate <=> Porphobilinogen + 2 H2O (R00036, EC 4.2.1.24). Catalysed by porphobilinogen synthase: hemB (ACSAZL_17945).
* Porphobilinogen <=> Hydroxymethylbilane. 4 Porphobilinogen + H2O <=> Hydroxymethylbilane + 4 Ammonia (R00084, EC 2.5.1.61). Catalysed by hydroxymethylbilane synthase: hemC (ACSAZL_17935).
* Uroporphyrinogen III <=> Precorrin 2. 2 S-Adenosyl-L-methionine + Uroporphyrinogen III <=> 2 S-Adenosyl-L-homocysteine + Precorrin 2 (R03194, EC 2.1.1.107). Catalysed by uroporphyrin-III C-methyltransferase: cobA (ACSAZL_04840).
* Hydrogen sulfide + O-Acetyl-L-serine <=> Acetate + L-Cysteine. O-Acetyl-L-serine + Hydrogen sulfide <=> L-Cysteine + Acetate (R00897, EC 2.5.1.47). Catalysed by cysteine synthase: cysK (ACSAZL_07970).
* 2-Phospho-D-glycerate <=> 3-Phospho-D-glycerate (R01518, EC 5.4.2.12). Catalysed by 2,3-bisphosphoglycerate-independent phosphoglycerate mutase: ACSAZL_19905.
* Links Coenzyme M + 5-Methyl-H4SPT and 2-(Methylthio)ethanesulfonate + Tetrahydrosarcinapterin. 5-Methyl-H4SPT + Coenzyme M + 2 Sodium cation(side 1) <=> Tetrahydrosarcinapterin + 2-(Methylthio)ethanesulfonate + 2 Sodium cation(side 2) (R12291, EC 7.2.1.4). Catalysed by tetrahydromethanopterin S-methyltransferase subunit C: mtrC; tetrahydromethanopterin S-methyltransferase subunit D: mtrD; tetrahydromethanopterin S-methyltransferase subunit E: mtrE; tetrahydromethanopterin S-methyltransferase subunit F: mtrF; tetrahydromethanopterin S-methyltransferase subunit G: mtrG.
* Nitrogen <=> Ammonia. 16 ATP + Nitrogen + 8 Reduced ferredoxin + 8 H+ + 16 H2O <=> 16 Orthophosphate + 16 ADP + 8 Oxidized ferredoxin + 2 Ammonia + Hydrogen (R05185, EC 1.18.6.1). Catalysed by nitrogenase molybdenum-iron protein alpha chain: nifD, anfD; nitrogenase iron protein NifH: nifH.
* O-Phospho-L-serine <=> L-Serine. O-Phospho-L-serine + H2O <=> L-Serine + Orthophosphate (R00582, EC 3.1.3.3). Catalysed by phosphoserine phosphatase: serB (ACSAZL_22035).
* D-Glucose 1-phosphate <=> alpha-D-Glucose 6-phosphate (R00959, EC 5.4.2.2). Catalysed by phosphomannomutase / phosphoglucomutase: glmM (ACSAZL_19340).
* 2,3,4,5-Tetrahydrodipicolinate <=> (2S,4S)-4-Hydroxy-2,3,4,5-tetrahydrodipicolinate. 2,3,4,5-Tetrahydrodipicolinate + NAD+ + H2O <=> (2S,4S)-4-Hydroxy-2,3,4,5-tetrahydrodipicolinate + NADH + H+ (R04198, EC 1.17.1.8). Catalysed by 4-hydroxy-tetrahydrodipicolinate reductase: dapB (ACSAZL_21470).
* 2,3,4,5-Tetrahydrodipicolinate <=> (2S,4S)-4-Hydroxy-2,3,4,5-tetrahydrodipicolinate. 2,3,4,5-Tetrahydrodipicolinate + NADP+ + H2O <=> (2S,4S)-4-Hydroxy-2,3,4,5-tetrahydrodipicolinate + NADPH + H+ (R04199, EC 1.17.1.8). Catalysed by 4-hydroxy-tetrahydrodipicolinate reductase: dapB.
* 2,4-Diamino-6-nitrotoluene <=> 2,4-Diamino-6-hydroxylaminotoluene (R08034, EC 1.2.7.1, 1.2.7.4). Catalysed by pyruvate ferredoxin oxidoreductase alpha subunit: porA; anaerobic carbon-monoxide dehydrogenase catalytic subunit: cooS.

The pathway described above: Microbial metabolism in diverse environments - Methanosarcina mangrovi
KEGG pathway mmaj01120
Class: Pathway map

## Modules complete in this genome
* Methanogenesis, methylamine/dimethylamine/trimethylamine => methane (M00563)
* Methanogenesis, CO2 => methane (M00567)
* Phosphate acetyltransferase-acetate kinase pathway, acetyl-CoA => acetate (M00579)
* Pentose phosphate pathway, archaea, fructose-6P => ribose-5P (M00580)
